LF_bin_16_pep (JianfengLiu1/Biohydrogen_GEMs_iMeta): Amino Acid Metabolism
Organism: an organism or community that the file does not name
21 reactions and 6 genes.
The model file names no subsystems; reactions are grouped by the subsystem or pathway that their identifiers have in BiGG, VMH, KEGG or MetaCyc, so a group may be only a fragment of its pathway.

1. Aminopeptidase (AMPEP1)
   Gly asn L + H2O <=> L-Asparagine + Glycine  (cytosol)
   Genes: LF_bin_16_GM000865

2. Gly-Cys aminopeptidase (GLYCYSAP)
   Gly-Cys + H2O <=> L-Cysteine + Glycine + H+  (cytosol)
   Genes: LF_bin_16_GM000865

3. Gly-Try aminopeptidase (GLYTYRAP)
   Gly-Tyr + H2O <=> Glycine + L-Tyrosine + H+  (cytosol)
   Genes: LF_bin_16_GM000865

4. Aminopeptidase (AMPEP12)
   Ala-Gln + H2O <=> L-Alanine + L-Glutamine  (cytosol)
   Genes: LF_bin_16_GM000865

5. L-alanine dehydrogenase (ALAD_L), EC 1.4.1.1
   L-Alanine + H2O + NAD+ => H+ + NADH + Ammonium + Pyruvate  (cytosol)
   Genes: LF_bin_16_GM000836

6. Aminopeptidase (AMPEP13)
   Ala L asp L + H2O <=> L-Alanine + L-Aspartate  (cytosol)
   Genes: LF_bin_16_GM000865

7. Aminopeptidase (AMPEP14)
   H2O + H+ + Met L ala L C8H16N2O3S <=> L-Alanine + L-Methionine  (cytosol)
   Genes: LF_bin_16_GM000865

8. Aminopeptidase (AMPEP2)
   Ala-L-Thr-L + H2O <=> L-Alanine + L-Threonine  (cytosol)
   Genes: LF_bin_16_GM000865

9. Aminopeptidase (AMPEP7)
   Ala-His + H2O <=> L-Alanine + L-Histidine  (cytosol)
   Genes: LF_bin_16_GM000865

10. Argininosuccinate synthase, reversible (ARGSS2)
   L-Aspartate + ATP + L-Citrulline => AMP + N(omega)-(L-Arginino)succinate + Diphosphate + H+  (cytosol)
   Genes: LF_bin_16_GM001581

11. Pyridoxal-5-phosphate synthase (PLPS)
   Glyceraldehyde 3-phosphate + L-Glutamine + Alpha-D-Ribose 5-phosphate => L-Glutamate + 3 H2O + H+ + Phosphate + Pyridoxal 5'-phosphate  (cytosol)
   Genes: LF_bin_16_GM000259

12. Pyridoxal-5-phosphate synthase (PLPS_1)
   Glyceraldehyde 3-phosphate + L-Glutamine + D-Ribulose 5-phosphate => L-Glutamate + 3 H2O + H+ + Phosphate + Pyridoxal 5'-phosphate  (cytosol)
   Genes: LF_bin_16_GM000259

13. Aminopeptidase (AMPEP15)
   H2O + Proline-histidine-glutamine tripeptide => L-Glutamate + L-Histidine + L-Proline  (cytosol)
   Genes: LF_bin_16_GM000865

14. Aminopeptidase (AMPEP17)
   Glycine-glycine-glutamine tripeptide + H2O => L-Glutamine + 2 Glycine  (cytosol)
   Genes: LF_bin_16_GM000865

15. Aminopeptidase (AMPEP18)
   H2O + Serine-glutamine-glycine tripeptide => L-Glutamate + Glycine + L-Serine  (cytosol)
   Genes: LF_bin_16_GM000865

16. Homocitrate synthase (HCITS)
   Acetyl-CoA + 2-Oxoglutarate + H2O + 2 H+ => CoA + 2 Hydroxybutane 1 2 4 tricarboxylate C7H7O7  (cytosol)
   Genes: LF_bin_16_GM000824

17. Histidinol-phosphatase (HISTP_1)
   H2O + L-Histidinol phosphate => L-Histidinol + Phosphate  (cytosol)

18. Isovaleryl coa phosphotransacetylation (PTALEU)
   Isovaleryl-CoA + Phosphate => CoA + Isovaleryl phosphate  (cytosol)

19. Isovaleryl p acyl kinase (ACKLEU)
   ADP + Isovaleryl phosphate => 3 methylbutanoic acid + ATP  (cytosol)

20. Shikimate kinase (SHKK_1)
   ATP + Shikimate => ADP + Shikimate 5-phosphate + H+  (cytosol)

21. Threonine synthase (THRS_2)
   H2O + O-Phospho-L-homoserine => Phosphate + L-Threonine  (cytosol)
   Genes: LF_bin_16_GM000481

Genes: LF_bin_16_GM000836, LF_bin_16_GM000865, LF_bin_16_GM001581, LF_bin_16_GM000824, LF_bin_16_GM000259, LF_bin_16_GM000481